Valine, leucine and isoleucine degradation - Lysinibacillus sp. BS3
KEGG pathway lyi00280
Organism: Lysinibacillus sp. BS3 (Prokaryotes > Bacteria > Bacilli > Lysinibacillus)
Derived from the reference map by orthology, which does not show that the pathway is active here.
Only part of this genome's gene assignments is listed here.
Class: Metabolism > Amino acid metabolism

[Reactions]
* Enzyme N6-(dihydrolipoyl)lysine => Enzyme N6-(lipoyl)lysine. Enzyme N6-(dihydrolipoyl)lysine + NAD+ <=> Enzyme N6-(lipoyl)lysine + NADH + H+ (R07618, EC 1.8.1.4). Catalysed by dihydrolipoyl dehydrogenase: lpdA (AAJG31_09315).
* (R)-Methylmalonyl-CoA <=> Succinyl-CoA (R00833, EC 5.4.99.2). Catalysed by methylmalonyl-CoA mutase: scpA (AAJG31_22870).
